One subsystem of AGORA2 Lactobacillus kunkeei EFB6, a genome-scale metabolic model of Lactobacillus kunkeei EFB6, version 2.01: 12 reactions and 9 genes.
Reactions are grouped by the subsystem they have in other AGORA2 strains.

1. Methyltransferase, EC 2.1.1.-
   5 Methyltetrahydropteroyltri L glutamate + S-Adenosyl-L-homocysteine + H+ <-> S-Adenosyl-L-methionine + Tetrahydropteroyltri L glutamate  (cytoplasm)
   Genes: LAKU_RS00820

2. S-adenosylhomocysteine nucleosidase reversible, EC 3.2.2.9
   S-Adenosyl-L-homocysteine + H2O <-> Adenine + S-Ribosyl-L-homocysteine  (cytoplasm)
   Genes: LAKU_RS03525 and LAKU_RS03525

3. S-ribosylhomocysteine cleavage enzyme, EC 4.4.1.21
   S-Ribosyl-L-homocysteine -> 4,5-dihydroxy-2,3-pentanedione + L-homocysteine  (cytoplasm)
   Genes: LAKU_RS01950

4. O-Acetyl-L-homoserine acetate-lyase, EC 2.5.1.49
   O-Acetyl-L-homoserine + Reduced thioredoxin + thiosulfate(2-) <-> Acetate + H+ + L-homocysteine + Sulfite + Oxidized thioredoxin  (cytoplasm)
   Genes: LAKU_RS05755 or LAKU_RS00810

5. 5 methyltetrahydropteroyltriglutamate homocysteine S methyltransferase, EC 2.1.1.14
   5 Methyltetrahydropteroyltri L glutamate + L-homocysteine -> L-methionine + Tetrahydropteroyltri L glutamate  (cytoplasm)
   Genes: LAKU_RS00820

6. Methionine Adenosyltransferase, EC 2.5.1.6
   ATP + H2O + L-methionine -> S-Adenosyl-L-methionine + phosphate + Diphosphate  (cytoplasm)
   Genes: LAKU_RS00750

7. L-methionine-S-oxide reductase, reversible, EC 1.8.4.13, 1.8.4.14
   L-Methionine Sulfoxide + Reduced thioredoxin <-> H2O + L-methionine + Oxidized thioredoxin  (cytoplasm)
   Genes: LAKU_RS00425

8. Cystathionine G-Lyase, EC 4.4.1.1
   L-cystathionine + H2O -> 2-Oxobutanoate + L-cysteine + Ammonium  (cytoplasm)
   Genes: LAKU_RS00805

9. Cysteine Desulfhydrase, EC 4.4.1.1
   L-cysteine + H2O -> Hydrogen sulfide + Ammonium + Pyruvate  (cytoplasm)
   Genes: LAKU_RS00805

10. O-acetylhomoserine (thiol)-lyase, EC 2.5.1.49
   O-Acetyl-L-homoserine + Hydrogen sulfide -> Acetate + H+ + L-homocysteine  (cytoplasm)
   Genes: LAKU_RS00810 or LAKU_RS05755

11. O-succinylhomoserine lyase (H2S), irreversible, EC 4.2.99.9
   Hydrogen sulfide + O-Succinyl-L-homoserine -> H+ + L-homocysteine + Succinate  (cytoplasm)
   Genes: LAKU_RS05755 or LAKU_RS00810

12. homoserine O-succinyltransferase, EC 2.3.1.46
   L-homoserine + Succinyl-CoA -> CoA + O-Succinyl-L-homoserine  (cytoplasm)
   Genes: LAKU_RS00815

Genes: LAKU_RS00820, LAKU_RS03525, LAKU_RS00810, LAKU_RS05755, LAKU_RS00805, LAKU_RS00815, LAKU_RS00750, LAKU_RS00425, LAKU_RS01950

Subsystem: Methionine and cysteine metabolism